superpathway of (Kdo)2-lipid A biosynthesis in an organism or community that the file does not name
Subsystem of output_pathwaytools_ec042 (PaulineGHG/aucomana), a genome-scale metabolic model of an organism or community that the file does not name. It holds 4 reactions and 4 genes.

1. lipid A biosynthesis lauroyl acyltransferase (LAUROYLACYLTRAN-RXN)
   a dodecanoyl-[acp] + α-Kdo-(2->4)-α-Kdo-(2->6)-lipid IVA (E. coli) → α-Kdo-(2->4)-α-Kdo-(2->6)-(lauroyl)-lipid IVA (E. coli) + a soluble [acyl-carrier protein]  (cytosol)
   Genes: EC042_1122

2. lipid A biosynthesis (KDO)2-(lauroyl)-lipid IVA acyltransferase (MYRISTOYLACYLTRAN-RXN)
   a myristoyl-[acp] + α-Kdo-(2->4)-α-Kdo-(2->6)-(lauroyl)-lipid IVA (E. coli) → α-D-Kdo-(2→4)-α-D-Kdo-(2→6)-lipid A (E. coli) + a soluble [acyl-carrier protein]  (cytosol)
   Genes: (EC042_2022) or (EC042_4769)

3. palmitoleoyl acyltransferase (PALMITOTRANS-RXN)
   a palmitoleoyl-[acp] + α-Kdo-(2->4)-α-Kdo-(2->6)-lipid IVA (E. coli) → Kdo2-(palmitoleoyl)-lipid IVA + a soluble [acyl-carrier protein]  (cytosol)
   Genes: EC042_2597

4. lipid A biosynthesis (KDO)2-(lauroyl)-lipid IVA acyltransferase (MYRPALMTRAN-RXN)
   a myristoyl-[acp] + Kdo2-(palmitoleoyl)-lipid IVA → (Kdo)2-lipid A, cold adapted + a soluble [acyl-carrier protein]  (cytosol)
   Genes: (EC042_2022) or (EC042_4769)